Klebsiella pneumoniae MGH 78578 (ModelSEED/ProjectNotebooks): genome-scale metabolic model of Klebsiella pneumoniae subsp. pneumoniae MGH 78578
File Klebsiella pneumoniae MGH 78578.xml in the GitHub repository ModelSEED/ProjectNotebooks.

The model has 1622 reactions, 1307 metabolites and 1267 genes. Metabolites by compartment: cytosol 1150, extracellular space 157.
The model file names no subsystems; reactions are grouped by the subsystem or pathway that their identifiers have in BiGG, VMH, KEGG or MetaCyc, so a group may be only a fragment of its pathway.

Subsystems (reactions, genes):
- Reactions with no subsystem: 453, 278
- Transport: 194, 296
- Exchange and demand reactions: 158, 0
- Purine metabolism: 75, 53
- Pyrimidine metabolism: 56, 47
- Porphyrin and chlorophyll metabolism: 46, 39
- Fatty acid biosynthesis: 32, 12
- Arginine and proline metabolism: 28, 35
- Glycine, serine and threonine metabolism: 28, 33
- Glycolysis / Gluconeogenesis: 21, 45
- Phenylalanine, tyrosine and tryptophan biosynthesis: 20, 24
- Pentose phosphate pathway: 20, 36
- Pentose and glucuronate interconversions: 18, 24
- Ubiquinone and other terpenoid-quinone biosynthesis: 18, 20
- Lipopolysaccharide biosynthesis: 18, 18
- Alanine, aspartate and glutamate metabolism: 18, 26
- Fatty acid elongation: 18, 9
- Cysteine and methionine metabolism: 17, 17
- Glyoxylate and dicarboxylate metabolism: 15, 24
- Histidine metabolism: 15, 15
- Pyruvate metabolism: 15, 28
- Nicotinate and nicotinamide metabolism: 15, 16
- Phenylalanine metabolism: 14, 15
- Galactose metabolism: 14, 18
- Folate biosynthesis: 13, 10
- Terpenoid backbone biosynthesis: 13, 9
- Pantothenate and CoA biosynthesis: 12, 11
- Amino sugar and nucleotide sugar metabolism: 12, 10
- Vitamin B6 metabolism: 11, 10
- Citrate cycle (TCA cycle): 11, 13
- Valine, leucine and isoleucine biosynthesis: 10, 8
- Fructose and mannose metabolism: 10, 11
- Propanoate metabolism: 10, 17
- Starch and sucrose metabolism: 9, 13
- Benzoate degradation: 9, 11
- Riboflavin metabolism: 9, 7
- Lysine biosynthesis: 9, 8
- Thiamine metabolism: 8, 8
- Tyrosine metabolism: 8, 7
- Valine, leucine and isoleucine degradation: 7, 9
- Streptomycin biosynthesis: 7, 16
- Glycerophospholipid metabolism: 6, 11
- Ascorbate and aldarate metabolism: 6, 5
- Peptidoglycan biosynthesis: 6, 4
- Glutathione metabolism: 6, 13
- Glycerolipid metabolism: 6, 21
- One carbon pool by folate: 5, 6
- Inositol phosphate metabolism: 5, 8
- Methane metabolism: 4, 9
- Nitrogen metabolism: 4, 7
- Sulfur metabolism: 4, 7
- Fatty Acid Degradation: 4, 9
- Biotin metabolism: 4, 5
- beta-Alanine metabolism: 3, 3
- Butanoate metabolism: 3, 2
- superpathway of chorismate metabolism: 3, 3
- D-Glutamine and D-glutamate metabolism: 3, 3
- Lysine degradation: 3, 4
- Carbon fixation in photosynthetic organisms: 3, 11
- Synthesis and degradation of ketone bodies: 2, 3
- Phosphonate and phosphinate metabolism: 2, 2
- Taurine and hypotaurine metabolism: 2, 2
- catechol degradation to beta-ketoadipate: 2, 2
- aerobic respiration I (cytochrome c): 2, 5
- Biosynthesis of siderophore group nonribosomal peptides: 2, 2
- D-Alanine metabolism: 2, 4
- long-chain fatty acid activation: 2, 1
- Butirosin and neomycin biosynthesis: 2, 2
- Lipid A-core biosynthesis (E. coli K-12): 2, 2
- Lipoic acid metabolism: 1, 2
- enterobacterial common antigen biosynthesis: 1, 1
- formaldehyde oxidation II (glutathione-dependent): 1, 3
- Cyanoamino acid metabolism: 1, 2
- ophiobolin F biosynthesis: 1, 2
- superpathway of phospholipid biosynthesis I (bacteria): 1, 3
- sedoheptulose bisphosphate bypass: 1, 2
- (aminomethyl)phosphonate degradation: 1, 2
- aminopropanol phosphate biosynthesis II: 1, 0
- L-lysine biosynthesis I: 1, 1
- Tropane, piperidine and pyridine alkaloid biosynthesis: 1, 0
- rubber biosynthesis: 1, 1
- choline-O-sulfate degradation: 1, 1
- glycerol degradation V: 1, 3
- molybdenum cofactor biosynthesis: 1, 3
- L-leucine degradation I: 1, 1
- Aminobenzoate degradation: 1, 1
- superpathway of purine nucleotides de novo biosynthesis II: 1, 1
- trehalose biosynthesis I: 1, 1
- pentose phosphate pathway (oxidative branch) I: 1, 1
- pyruvate fermentation to hexanol (engineered): 1, 2
- TCA cycle IV (2-oxoglutarate decarboxylase): 1, 1
- superoxide radicals degradation: 1, 2
- S-adenosyl-L-methionine cycle I: 1, 1
- superpathway of (Kdo)2-lipid A biosynthesis: 1, 1
- arsenic detoxification (mammals): 1, 2
- Carbon fixation pathways in prokaryotes: 1, 8
- glucose and glucose-1-phosphate degradation: 1, 1
- ATP biosynthesis: 1, 9
- glycerol degradation I: 1, 2

Biomass reaction Biomass: 6.33232e-06 Riboflavin + 4.2517e-05 Fe2+ + 1.0725e-05 Phosphatidylglycerol dioctadecanoyl + 5.37461e-06 Tetrahydrofolate + 4.2517e-05 fe3 + 5.93754e-06 CDP + 3.27955e-06 Ubiquinone-8 + 5.9673e-06 S-Adenosyl-L-methionine + 9.67867e-06 Pyridoxal phosphate + 6.76407e-05 Bactoprenyl diphosphate + 4.57875e-06 GTP + 6.80272e-05 Cl- + 4.96032e-06 CTP + 6.66933e-06 ACP + 4.329e-05 Mn2+ + 3.04081e-06 FAD + 1.60875e-05 Spermidine + 3.663e-05 Zn2+ + 5.0551e-06 10-Formyltetrahydrofolate + 6.10501e-05 K+ + 2.48016e-05 Sulfate + 3.77929e-05 Cu2+ + 7.39426e-06 CMP + 3.5966e-06 NAD + 5.92698e-06 Isoheptadecanoylcardiolipin (B. subtilis) + 0.025 DNA + 3.15338e-05 Peptidoglycan polymer (n subunits) + 0.05 mRNA + 40 ATP + 1.15902e-05 Dianteisoheptadecanoylphosphatidylethanolamine + 1.11259e-05 Diisoheptadecanoylphosphatidylglycerol + 1.49844e-05 core oligosaccharide lipid A + 1.11557e-05 phosphatidylethanolamine dioctadecanoyl + 3.11643e-06 CoA + 1.35281e-05 PPi + 5.95238e-05 Ca2+ + 1.15902e-05 Diisoheptadecanoylphosphatidylethanolamine + 1.50789e-06 Calomide + 6.57722e-06 GMP + 5.62873e-06 TPP + 5.20996e-06 5-Methyltetrahydrofolate + 5.39898e-06 GDP + 3.32535e-06 Menaquinone 8 + 3.21316e-06 NADP + 1.11259e-05 Dianteisoheptadecanoylphosphatidylglycerol + 4.03551e-05 Co2+ + 5.69995e-06 Stearoylcardiolipin (B. subtilis) + 0.5 Protein + 9.92063e-05 Mg + 6.88137e-06 AMP + 5.92698e-06 Anteisoheptadecanoylcardiolipin (B. subtilis) + 40 H2O + 3.39167e-06 2-Demethylmenaquinone 8 => 6.66933e-06 apo-ACP + 1.50789e-06 Cobinamide + 40 Phosphate + 40 ADP + 40 H+ + Biomass + 3.15338e-05 Peptidoglycan polymer (n-1 subunits) + 1.50789e-06 Dimethylbenzimidazole